Lactobacillus rhamnosus strain P4 (Tjmoutinho/Lactobacillus): Naphthalene degradation
Organism: Lacticaseibacillus rhamnosus
7 reactions and 3 genes.
The model file names no subsystems; reactions are grouped by the subsystem or pathway that their identifiers have in BiGG, VMH, KEGG or MetaCyc, so a group may be only a fragment of its pathway.

1. rxn04723, EC 1.2.1.-
   H2O + NAD + 3-Methylsalicylaldehyde <-> NADH + 2 H+ + 3-Methylsalicylate  (cytosol)
   Genes: 47715_._330_._peg_._1443

2. (2-naphthyl)methanol:NAD+ oxidoreductase, EC 1.1.1.1
   NAD + (2-Naphthyl)methanol <-> NADH + H+ + 2-Naphthaldehyde  (cytosol)
   Genes: 47715_._330_._peg_._227 or 47715_._330_._peg_._937

3. rxn04737, EC 1.2.1.-
   H2O + NAD + 2-Naphthaldehyde <-> NADH + 2 H+ + 2-Naphthoic acid  (cytosol)
   Genes: 47715_._330_._peg_._1443

4. salicylaldehyde:NAD+ oxidoreductase, EC 1.2.1.-, 1.2.1.65
   H2O + NAD + Salicylaldehyde <-> NADH + 2 H+ + SALC  (cytosol)
   Genes: 47715_._330_._peg_._1443

5. 1-hydroxymethylnaphthalene:NAD+ oxidoreductase, EC 1.1.1.1
   NAD + 1-Naphthalenemethanol <-> NADH + H+ + 1-Naphthaldehyde  (cytosol)
   Genes: 47715_._330_._peg_._227 or 47715_._330_._peg_._937

6. rxn04727, EC 1.2.1.-
   H2O + NAD + 1-Naphthaldehyde <-> NADH + 2 H+ + 1-Naphthoic acid  (cytosol)
   Genes: 47715_._330_._peg_._1443

7. rxn04744, EC 1.2.1.-
   H2O + NAD + 4-Hydroxymethylsalicylaldehyde <-> NADH + 2 H+ + 4-Hydroxymethylsalicylate  (cytosol)
   Genes: 47715_._330_._peg_._1443

Genes: 47715_._330_._peg_._1443, 47715_._330_._peg_._227, 47715_._330_._peg_._937